Gut microbiome atlas model msp_0598: Amino sugar and nucleotide sugar metabolism
Organism: Prevotella sp. CAG:1092 (metagenomic species pangenome msp_0598)
16 reactions.
The model file names no subsystems; reactions are grouped by the subsystem or pathway that their identifiers have in BiGG, VMH, KEGG or MetaCyc, so a group may be only a fragment of its pathway.

1. Hexosaminidase, EC 3.2.1.52
   H2O + Chitobiose → 2 N-Acetyl-D-glucosamine  (cytosol)

2. D-Glucosamine 1-phosphate 1,6-phosphomutase, EC 5.4.2.10, 5.4.2.2
   D-Glucosamine1-phosphate ⇌ D-Glucosamine phosphate  (cytosol)

3. D-Glucosamine-6-phosphate ketol-isomerase(deaminating), EC 3.5.99.6
   H2O + D-Glucosamine phosphate ⇌ NH3 + D-fructose-6-phosphate  (cytosol)

4. Acetyl-CoA:D-glucosamine-1-phosphate N-acetyltransferase, EC 2.3.1.157, 2.3.1.4
   Acetyl-CoA + D-Glucosamine1-phosphate → CoA + H+ + N-Acetyl-D-glucosamine1-phosphate  (cytosol)

5. UTP:N-acetyl-alpha-D-glucosamine-1-phosphate uridylyltransferase, EC 2.7.7.23
   UTP + N-Acetyl-D-glucosamine1-phosphate ⇌ PPi + UDP-N-acetylglucosamine  (cytosol)

6. UDP-N-acetyl-D-glucosamine 2-epimerase, EC 5.1.3.14
   UDP-N-acetylglucosamine ⇌ UDP-N-acetyl-D-mannosamine  (cytosol)

7. rxn01953, EC 3.1.4.-, 5.1.3.14
   H2O + UDP-N-acetyl-D-mannosamine → UDP + N-Acetyl-D-mannosamine  (cytosol)

8. Phosphoenolpyruvate:UDP-N-acetyl-D-glucosamine, EC 2.5.1.7
   UDP-N-acetylglucosamine + Phosphoenolpyruvate ⇌ Phosphate + H+ + UDP-N-acetylglucosamine enolpyruvate  (cytosol)

9. UDP-N-acetylmuramate:NADP+ oxidoreductase, EC 1.1.1.158
   NADH + H+ + UDP-N-acetylglucosamine enolpyruvate → NAD + UDP-MurNAc  (cytosol)

10. UDP-N-acetylmuramate:NADP+ oxidoreductase, EC 1.1.1.158
   NADPH + H+ + UDP-N-acetylglucosamine enolpyruvate → NADP + UDP-MurNAc  (cytosol)

11. rxn04703, EC 1.1.1.-
   H2O + 2 NAD + UDP-N-acetyl-D-galactosamine → 2 NADH + 3 H+ + UDP-N-acetyl-D-galactosaminuronic acid  (cytosol)

12. rxn07474, EC 2.6.1.-
   2-Oxoglutarate + UDP-L-Ara4N → L-Glutamate + UDP-L-Ara4O  (cytosol)

13. rxn07476, EC 2.7.8.-
   Undecaprenylphosphate + UDP-L-Ara4FN ⇌ UDP + Undecaprenyl phosphate alpha-L-Ara4FN  (cytosol)

14. Protein-N(pai)-phosphohistidine:sugar N(pai)-phosphotransferase, EC 2.7.1.69
   N-Acetylmuramate + Protein N-pros-phosphohistidine ⇌ Protein histidine + MurNAc 6-phosphate  (cytosol)

15. N-acetylmuramate 6-phosphate hydrolase, EC 4.2.1.126
   H2O + MurNAc 6-phosphate → D-Lactate + N-Acetyl-D-glucosamine 6-phosphate  (cytosol)

16. N-Acetyl-D-glucosamine-6-phosphate amidohydrolase, EC 3.5.1.25
   H2O + N-Acetyl-D-glucosamine 6-phosphate → Acetate + D-Glucosamine phosphate  (cytosol)